# Cardiolipin Biosynthesis CL(10:0/11:0/i-16:0/i-19:0) (SMP0176351, PW178043)

Organism: Homo sapiens
Category: Metabolic

## Summary
Cardiolipin (CL) is an important component of the inner mitochondrial membrane where it constitutes about 20% of the total lipid composition. It is essential for the optimal function of numerous enzymes that are involved in mitochondrial energy metabolism (Wikipedia). Cardiolipin biosynthesis occurs mainly in the mitochondria, but there also exists an alternative synthesis route for CDP-diacylglycerol that takes place in the endoplasmic reticulum. This second route may supplement this pathway. All membrane-localized enzymes are coloured dark green in the image. First, dihydroxyacetone phosphate (or glycerone phosphate) from glycolysis is used by the cytosolic enzyme glycerol-3-phosphate dehydrogenase [NAD(+)] to synthesize sn-glycerol 3-phosphate. Second, the mitochondrial outer membrane enzyme glycerol-3-phosphate acyltransferase esterifies an acyl-group to the sn-1 position of sn-glycerol 3-phosphate to form 1-acyl-sn-glycerol 3-phosphate (lysophosphatidic acid or LPA). Third, the enzyme 1-acyl-sn-glycerol-3-phosphate acyltransferase converts LPA into phosphatidic acid (PA or 1,2-diacyl-sn-glycerol 3-phosphate) by esterifying an acyl-group to the sn-2 position of the glycerol backbone. PA is then transferred to the inner mitochondrial membrane to continue cardiolipin synthesis. Fourth, magnesium-dependent phosphatidate cytidylyltransferase catalyzes the conversion of PA into CDP-diacylglycerol. Fifth, CDP-diacylglycerol--glycerol-3-phosphate 3-phosphatidyltransferase synthesizes phosphatidylglycerophosphate (PGP). Sixth, phosphatidylglycerophosphatase and protein-tyrosine phosphatase dephosphorylates PGP to form phosphatidylglycerol (PG). Last, cardiolipin synthase catalyzes the synthesis of cardiolipin by transferring a phosphatidyl group from a second CDP-diacylglycerol to PG. It requires a divalent metal cation cofactor.

## Proteins
Glycerol-3-phosphate dehydrogenase [NAD(+)], cytoplasmic (GPD1, P21695); 1-Acyl-sn-glycerol-3-phosphate acyltransferase epsilon (AGPAT5, Q9NUQ2); Phosphatidate cytidylyltransferase 2 (CDS2, O95674); CDP-diacylglycerol--glycerol-3-phosphate 3-phosphatidyltransferase, mitochondrial (PGS1, Q32NB8); Phosphatidylglycerophosphatase and protein-tyrosine phosphatase 1 (PTPMT1, Q8WUK0); Cardiolipin synthase (CRLS1, Q9UJA2); Glycerol-3-phosphate acyltransferase

## Genes in the diagram
GPAM

## Metabolites
CDP-DG(i-16:0/i-19:0); Coenzyme A; Cytidine monophosphate; Cytidine triphosphate; Decanoyl-CoA; Dihydroxyacetone phosphate; Glycerol 3-phosphate; Hydrogen Ion; LysoPA(10:0/0:0); NAD; NADH; PG(16:0/16:0); Phosphate; Pyrophosphate; Undecanoyl-CoA; Water

## Reactions among these elements
1. Dihydroxyacetone phosphate + NADH => Glycerol 3-phosphate + NAD; catalyst: Glycerol-3-phosphate dehydrogenase [NAD(+)], cytoplasmic (GPD1)
2. Decanoyl-CoA + Glycerol 3-phosphate => Coenzyme A + LysoPA(10:0/0:0); catalyst: Glycerol-3-phosphate acyltransferase (GPAM), glycerol-3-phosphate acyltransferase

## References
PMID 16678169, PMID 21173190, PMID 22409430, PMID 16460752, PMID 24549054, PMID 7772607, PMID 14702039, PMID 17974005